One subsystem of AGORA2 Bacillus cereus W, a genome-scale metabolic model of Bacillus cereus W, version 2.01: 5 reactions and 3 genes.

- CMP-N-acetyl-beta-neuraminate(2-) + ganglioside GM1 <=> CMP + GD1b + H+ in the cytosol. GD1b synthase, encoded by BCW_RS15590.
- N-Acetyl-D-galactosaminyl-1,4-beta-N-acetylneuraminyl-2,3-alpha-D- galactosyl-1,4-beta-D-glucosylceramide + CMP-N-acetyl-beta-neuraminate(2-) <=> CMP + GD2 + H+ in the cytosol. GD2 synthase, encoded by BCW_RS15590.
- CMP-N-acetyl-beta-neuraminate(2-) + GT1a <=> CMP + GQ1 + H+ in the cytosol. GQ1 synthase, encoded by BCW_RS15590.
- CMP-N-acetyl-beta-neuraminate(2-) + N-acetylneuraminosyl-D-galactosyl-N-acetyl-D-galactosaminyl-(N-acetylneuraminosyl)-D-galactosyl-D-glucosylceramide dianion <=> CMP + GT1b + H+ in the cytosol. GT1b synthase, encoded by BCW_RS15590.
- GT1b + H2O => N-acetylneuraminate + GD1b in the cytosol. Sialidase, Cytosol (Neu2), encoded by BCW_RS16410 or BCW_RS01540.

Genes: BCW_RS15590, BCW_RS16410, BCW_RS01540

Subsystem: O-glycan degradation